Pathway: Alanine, aspartate and glutamate metabolism - Cutibacterium acnes HL096PA1
KEGG pathway pach00250
Organism: Cutibacterium acnes HL096PA1 (Prokaryotes > Bacteria > Actinomycetota > Cutibacterium)
Derived from the reference map by orthology, which does not show that the pathway is active here.
Class: Metabolism > Amino acid metabolism

Reactions
* Succinate semialdehyde => Succinate. Succinate semialdehyde + NAD+ + H2O <=> Succinate + NADH + H+ (R00713, EC 1.2.1.16). Catalysed by succinate-semialdehyde dehydrogenase / glutarate-semialdehyde dehydrogenase: PAGK_0076.
* Succinate semialdehyde => Succinate. Succinate semialdehyde + NADP+ + H2O <=> Succinate + NADPH + H+ (R00714, EC 1.2.1.16, 1.2.1.79). Catalysed by succinate-semialdehyde dehydrogenase / glutarate-semialdehyde dehydrogenase: PAGK_0076.
* L-Glutamate <=> Ammonia + 2-Oxoglutarate. L-Glutamate + NAD+ + H2O <=> 2-Oxoglutarate + Ammonia + NADH + H+ (R00243, EC 1.4.1.2). Catalysed by glutamate dehydrogenase: PAGK_0853.
* L-Glutamate <=> Ammonia + 2-Oxoglutarate. L-Glutamate + NADP+ + H2O <=> 2-Oxoglutarate + Ammonia + NADPH + H+ (R00248, EC 1.4.1.13, 1.4.1.4). Catalysed by glutamate dehydrogenase (NADP+): PAGK_0665; glutamate synthase (NADPH) large chain: PAGK_1019; glutamate synthase (NADPH) small chain: PAGK_1018.
* L-Glutamine + 2-Oxoglutarate => L-Glutamate. 2 L-Glutamate + NADP+ <=> L-Glutamine + 2-Oxoglutarate + NADPH + H+ (R00114, EC 1.4.1.13). Catalysed by glutamate synthase (NADPH) large chain: PAGK_1019; glutamate synthase (NADPH) small chain: PAGK_1018.
* L-Glutamate => L-Glutamine. ATP + L-Glutamate + Ammonia <=> ADP + Orthophosphate + L-Glutamine (R00253, EC 6.3.1.2). Catalysed by glutamine synthetase: PAGK_1457, PAGK_1464.
* L-Glutamine => Ammonia + L-Glutamate. L-Glutamine + H2O <=> L-Glutamate + Ammonia (R00256, EC 3.5.1.2, 6.3.5.5). Catalysed by carbamoyl-phosphate synthase large subunit: PAGK_1153; carbamoyl-phosphate synthase small subunit: PAGK_1154; phosphoribosylformylglycinamidine synthase subunit PurQ / glutaminase: PAGK_1900.
* L-Glutamine => Carbamoyl phosphate. 2 ATP + L-Glutamine + HCO3- + H2O <=> 2 ADP + Orthophosphate + L-Glutamate + Carbamoyl phosphate (R00575, EC 6.3.5.5). Catalysed by carbamoyl-phosphate synthase large subunit: PAGK_1153; carbamoyl-phosphate synthase small subunit: PAGK_1154.
* L-Glutamine => D-Glucosamine 6-phosphate. L-Glutamine + D-Fructose 6-phosphate <=> L-Glutamate + D-Glucosamine 6-phosphate (R00768, EC 2.6.1.16). Catalysed by glutamine---fructose-6-phosphate transaminase (isomerizing): PAGK_1722.
* L-Glutamine => 5-Phosphoribosylamine. 5-Phosphoribosylamine + Diphosphate + L-Glutamate <=> L-Glutamine + 5-Phospho-alpha-D-ribose 1-diphosphate + H2O (R01072, EC 2.4.2.14). Catalysed by amidophosphoribosyltransferase: PAGK_1884.
* (S)-1-Pyrroline-5-carboxylate <=> L-Glutamate. (S)-1-Pyrroline-5-carboxylate + NAD+ + 2 H2O <=> L-Glutamate + NADH + H+ (R00707, EC 1.2.1.88). Catalysed by RHH-type transcriptional regulator, proline utilization regulon repressor / proline dehydrogenase / delta 1-pyrroline-5-carboxylate dehydrogenase: PAGK_1509.
* (S)-1-Pyrroline-5-carboxylate <=> L-Glutamate. (S)-1-Pyrroline-5-carboxylate + NADP+ + 2 H2O <=> L-Glutamate + NADPH + H+ (R00708, EC 1.2.1.88). Catalysed by RHH-type transcriptional regulator, proline utilization regulon repressor / proline dehydrogenase / delta 1-pyrroline-5-carboxylate dehydrogenase: PAGK_1509.
* Pyruvate => L-Alanine. L-Alanine + NAD+ + H2O <=> Pyruvate + Ammonia + NADH + H+ (R00396, EC 1.4.1.1). Catalysed by alanine dehydrogenase: PAGK_2172, PAGK_2183.
* L-Asparagine => L-Aspartate. L-Asparagine + H2O <=> L-Aspartate + Ammonia (R00485, EC 3.5.1.1). Catalysed by L-asparaginase: PAGK_0387.
* L-Aspartate => Fumarate. L-Aspartate <=> Fumarate + Ammonia (R00490, EC 4.3.1.1). Catalysed by aspartate ammonia-lyase: PAGK_0094.
* L-Aspartate => N6-(1,2-Dicarboxyethyl)-AMP. GTP + IMP + L-Aspartate <=> GDP + Orthophosphate + N6-(1,2-Dicarboxyethyl)-AMP (R01135, EC 6.3.4.4). Catalysed by adenylosuccinate synthase: PAGK_1907.
* N6-(1,2-Dicarboxyethyl)-AMP => Fumarate. N6-(1,2-Dicarboxyethyl)-AMP <=> Fumarate + AMP (R01083, EC 4.3.2.2). Catalysed by adenylosuccinate lyase: PAGK_1905.
* L-Aspartate => N-Carbamoyl-L-aspartate. Carbamoyl phosphate + L-Aspartate <=> Orthophosphate + N-Carbamoyl-L-aspartate (R01397, EC 2.1.3.2). Catalysed by aspartate carbamoyltransferase catalytic subunit: PAGK_1156.
* L-Aspartate => N-(L-Arginino)succinate. ATP + L-Citrulline + L-Aspartate <=> AMP + Diphosphate + N-(L-Arginino)succinate (R01954, EC 6.3.4.5). Catalysed by argininosuccinate synthase: PAGK_2098.
* N-(L-Arginino)succinate => Fumarate. N-(L-Arginino)succinate <=> Fumarate + L-Arginine (R01086, EC 4.3.2.1). Catalysed by argininosuccinate lyase: PAGK_0835.
